A KEGG organism pathway
Organism: Fulvivirga maritima (Prokaryotes > Bacteria > Bacteroidota > Fulvivirga)
Genes are placed on KEGG's reference pathway by orthology. The organism may not use every step.

Reaction sequence 1
1) Acetyl-[acyl-carrier protein] + Malonyl-[acyl-carrier protein] => Acetoacetyl-[acp]. Acetyl-[acyl-carrier protein] + Malonyl-[acyl-carrier protein] <=> Acetoacetyl-[acp] + CO2 + Acyl-carrier protein (R04355, EC 2.3.1.179, 2.3.1.41). Catalysed by 3-oxoacyl-[acyl-carrier-protein] synthase I: LVD15_02555, LVD15_10590, LVD15_10620, LVD15_10635; 3-oxoacyl-[acyl-carrier-protein] synthase II: fabF (LVD15_07215), fabF (LVD15_13710).
2) Acetoacetyl-[acp] => (3R)-3-Hydroxybutanoyl-[acyl-carrier protein]. (3R)-3-Hydroxybutanoyl-[acyl-carrier protein] + NADP+ <=> Acetoacetyl-[acp] + NADPH + H+ (R04533, EC 1.1.1.100). Catalysed by 3-oxoacyl-[acyl-carrier protein] reductase: LVD15_00400, LVD15_00405, LVD15_09890, fabG (LVD15_10585).
3) (3R)-3-Hydroxybutanoyl-[acyl-carrier protein] => But-2-enoyl-[acyl-carrier protein]. (3R)-3-Hydroxybutanoyl-[acyl-carrier protein] <=> But-2-enoyl-[acyl-carrier protein] + H2O (R04428, EC 4.2.1.59). Catalysed by 3-hydroxyacyl-[acyl-carrier-protein] dehydratase: LVD15_10660; UDP-3-O-[3-hydroxymyristoyl] N-acetylglucosamine deacetylase / 3-hydroxyacyl-[acyl-carrier-protein] dehydratase: LVD15_02145.
4) But-2-enoyl-[acyl-carrier protein] => Butyryl-[acp]. Butyryl-[acp] + NAD+ <=> But-2-enoyl-[acyl-carrier protein] + NADH + H+ (R04429, EC 1.3.1.9). Catalysed by enoyl-[acyl-carrier protein] reductase I: LVD15_24965. Alternatively: Butyryl-[acp] + NADP+ <=> But-2-enoyl-[acyl-carrier protein] + NADPH + H+ (R04430, EC 1.3.1.10). Catalysed by enoyl-[acyl-carrier protein] reductase I: LVD15_24965.
5) Butyryl-[acp] + Malonyl-[acyl-carrier protein] => 3-Oxohexanoyl-[acp]. Butyryl-[acp] + Malonyl-[acyl-carrier protein] <=> 3-Oxohexanoyl-[acp] + CO2 + Acyl-carrier protein (R04952, EC 2.3.1.179, 2.3.1.41). Catalysed by 3-oxoacyl-[acyl-carrier-protein] synthase I: LVD15_02555, LVD15_10590, LVD15_10620, LVD15_10635; 3-oxoacyl-[acyl-carrier-protein] synthase II: fabF.
6) 3-Oxohexanoyl-[acp] => (3R)-3-Hydroxyhexanoyl-[acyl-carrier protein]. (3R)-3-Hydroxyhexanoyl-[acyl-carrier protein] + NADP+ <=> 3-Oxohexanoyl-[acp] + NADPH + H+ (R04953, EC 1.1.1.100). Catalysed by 3-oxoacyl-[acyl-carrier protein] reductase: LVD15_00400, LVD15_00405, LVD15_09890, fabG.
7) (3R)-3-Hydroxyhexanoyl-[acyl-carrier protein] => trans-Hex-2-enoyl-[acp]. (3R)-3-Hydroxyhexanoyl-[acyl-carrier protein] <=> trans-Hex-2-enoyl-[acp] + H2O (R04954, EC 4.2.1.59). Catalysed by 3-hydroxyacyl-[acyl-carrier-protein] dehydratase: LVD15_10660; UDP-3-O-[3-hydroxymyristoyl] N-acetylglucosamine deacetylase / 3-hydroxyacyl-[acyl-carrier-protein] dehydratase: LVD15_02145.
8) trans-Hex-2-enoyl-[acp] => Hexanoyl-[acp]. Hexanoyl-[acp] + NAD+ <=> trans-Hex-2-enoyl-[acp] + NADH + H+ (R04955, EC 1.3.1.9). Catalysed by enoyl-[acyl-carrier protein] reductase I: LVD15_24965. Alternatively: Hexanoyl-[acp] + NADP+ <=> trans-Hex-2-enoyl-[acp] + NADPH + H+ (R04956, EC 1.3.1.10). Catalysed by enoyl-[acyl-carrier protein] reductase I: LVD15_24965.
9) Hexanoyl-[acp] + Malonyl-[acyl-carrier protein] => 3-Oxooctanoyl-[acp]. Hexanoyl-[acp] + Malonyl-[acyl-carrier protein] <=> 3-Oxooctanoyl-[acp] + CO2 + Acyl-carrier protein (R04957, EC 2.3.1.179, 2.3.1.41). Catalysed by 3-oxoacyl-[acyl-carrier-protein] synthase I: LVD15_02555, LVD15_10590, LVD15_10620, LVD15_10635; 3-oxoacyl-[acyl-carrier-protein] synthase II: fabF.
10) 3-Oxooctanoyl-[acp] => (3R)-3-Hydroxyoctanoyl-[acyl-carrier protein]. (3R)-3-Hydroxyoctanoyl-[acyl-carrier protein] + NADP+ <=> 3-Oxooctanoyl-[acp] + NADPH + H+ (R04536, EC 1.1.1.100). Catalysed by 3-oxoacyl-[acyl-carrier protein] reductase: LVD15_00400, LVD15_00405, LVD15_09890, fabG.
11) (3R)-3-Hydroxyoctanoyl-[acyl-carrier protein] => trans-Oct-2-enoyl-[acp]. (3R)-3-Hydroxyoctanoyl-[acyl-carrier protein] <=> trans-Oct-2-enoyl-[acp] + H2O (R04537, EC 4.2.1.59). Catalysed by 3-hydroxyacyl-[acyl-carrier-protein] dehydratase: LVD15_10660; UDP-3-O-[3-hydroxymyristoyl] N-acetylglucosamine deacetylase / 3-hydroxyacyl-[acyl-carrier-protein] dehydratase: LVD15_02145.
12) trans-Oct-2-enoyl-[acp] => Octanoyl-[acp]. Octanoyl-[acp] + NAD+ <=> trans-Oct-2-enoyl-[acp] + NADH + H+ (R04958, EC 1.3.1.9). Catalysed by enoyl-[acyl-carrier protein] reductase I: LVD15_24965. Alternatively: Octanoyl-[acp] + NADP+ <=> trans-Oct-2-enoyl-[acp] + NADPH + H+ (R04959, EC 1.3.1.10). Catalysed by enoyl-[acyl-carrier protein] reductase I: LVD15_24965.
13) Octanoyl-[acp] + Malonyl-[acyl-carrier protein] => 3-Oxodecanoyl-[acp]. Octanoyl-[acp] + Malonyl-[acyl-carrier protein] <=> 3-Oxodecanoyl-[acp] + CO2 + Acyl-carrier protein (R04960, EC 2.3.1.179, 2.3.1.41). Catalysed by 3-oxoacyl-[acyl-carrier-protein] synthase I: LVD15_02555, LVD15_10590, LVD15_10620, LVD15_10635; 3-oxoacyl-[acyl-carrier-protein] synthase II: fabF.
14) 3-Oxodecanoyl-[acp] => (3R)-3-Hydroxydecanoyl-[acyl-carrier protein]. (3R)-3-Hydroxydecanoyl-[acyl-carrier protein] + NADP+ <=> 3-Oxodecanoyl-[acp] + NADPH (R04534, EC 1.1.1.100). Catalysed by 3-oxoacyl-[acyl-carrier protein] reductase: LVD15_00400, LVD15_00405, LVD15_09890, fabG.
15) (3R)-3-Hydroxydecanoyl-[acyl-carrier protein] => trans-Dec-2-enoyl-[acp]. (3R)-3-Hydroxydecanoyl-[acyl-carrier protein] <=> trans-Dec-2-enoyl-[acp] + H2O (R04535, EC 4.2.1.59). Catalysed by 3-hydroxyacyl-[acyl-carrier-protein] dehydratase: LVD15_10660; UDP-3-O-[3-hydroxymyristoyl] N-acetylglucosamine deacetylase / 3-hydroxyacyl-[acyl-carrier-protein] dehydratase: LVD15_02145.
16) trans-Dec-2-enoyl-[acp] => Decanoyl-[acp]. Decanoyl-[acp] + NAD+ <=> trans-Dec-2-enoyl-[acp] + NADH + H+ (R04961, EC 1.3.1.9). Catalysed by enoyl-[acyl-carrier protein] reductase I: LVD15_24965. Alternatively: Decanoyl-[acp] + NADP+ <=> trans-Dec-2-enoyl-[acp] + NADPH + H+ (R04962, EC 1.3.1.10). Catalysed by enoyl-[acyl-carrier protein] reductase I: LVD15_24965.
17) Decanoyl-[acp] + Malonyl-[acyl-carrier protein] => 3-Oxododecanoyl-[acp]. Decanoyl-[acp] + Malonyl-[acyl-carrier protein] <=> 3-Oxododecanoyl-[acp] + CO2 + Acyl-carrier protein (R04963, EC 2.3.1.179, 2.3.1.41). Catalysed by 3-oxoacyl-[acyl-carrier-protein] synthase I: LVD15_02555, LVD15_10590, LVD15_10620, LVD15_10635; 3-oxoacyl-[acyl-carrier-protein] synthase II: fabF.
18) 3-Oxododecanoyl-[acp] => (3R)-3-Hydroxydodecanoyl-[acyl-carrier protein]. (3R)-3-Hydroxydodecanoyl-[acyl-carrier protein] + NADP+ <=> 3-Oxododecanoyl-[acp] + NADPH + H+ (R04964, EC 1.1.1.100). Catalysed by 3-oxoacyl-[acyl-carrier protein] reductase: LVD15_00400, LVD15_00405, LVD15_09890, fabG.
19) (3R)-3-Hydroxydodecanoyl-[acyl-carrier protein] => trans-Dodec-2-enoyl-[acp]. (3R)-3-Hydroxydodecanoyl-[acyl-carrier protein] <=> trans-Dodec-2-enoyl-[acp] + H2O (R04965, EC 4.2.1.59). Catalysed by 3-hydroxyacyl-[acyl-carrier-protein] dehydratase: LVD15_10660; UDP-3-O-[3-hydroxymyristoyl] N-acetylglucosamine deacetylase / 3-hydroxyacyl-[acyl-carrier-protein] dehydratase: LVD15_02145.
20) trans-Dodec-2-enoyl-[acp] => Dodecanoyl-[acyl-carrier protein]. Dodecanoyl-[acyl-carrier protein] + NAD+ <=> trans-Dodec-2-enoyl-[acp] + NADH + H+ (R04724, EC 1.3.1.9). Catalysed by enoyl-[acyl-carrier protein] reductase I: LVD15_24965. Alternatively: Dodecanoyl-[acyl-carrier protein] + NADP+ <=> trans-Dodec-2-enoyl-[acp] + NADPH + H+ (R04725, EC 1.3.1.10). Catalysed by enoyl-[acyl-carrier protein] reductase I: LVD15_24965.
21) Dodecanoyl-[acyl-carrier protein] + Malonyl-[acyl-carrier protein] => 3-Oxotetradecanoyl-[acp]. Dodecanoyl-[acyl-carrier protein] + Malonyl-[acyl-carrier protein] <=> 3-Oxotetradecanoyl-[acp] + CO2 + Acyl-carrier protein (R04726, EC 2.3.1.179, 2.3.1.41). Catalysed by 3-oxoacyl-[acyl-carrier-protein] synthase I: LVD15_02555, LVD15_10590, LVD15_10620, LVD15_10635; 3-oxoacyl-[acyl-carrier-protein] synthase II: fabF.
22) 3-Oxotetradecanoyl-[acp] => (3R)-3-Hydroxytetradecanoyl-[acyl-carrier protein]. (3R)-3-Hydroxytetradecanoyl-[acyl-carrier protein] + NADP+ <=> 3-Oxotetradecanoyl-[acp] + NADPH + H+ (R04566, EC 1.1.1.100). Catalysed by 3-oxoacyl-[acyl-carrier protein] reductase: LVD15_00400, LVD15_00405, LVD15_09890, fabG.
23) (3R)-3-Hydroxytetradecanoyl-[acyl-carrier protein] => trans-Tetradec-2-enoyl-[acp]. (3R)-3-Hydroxytetradecanoyl-[acyl-carrier protein] <=> trans-Tetradec-2-enoyl-[acp] + H2O (R04568, EC 4.2.1.59). Catalysed by 3-hydroxyacyl-[acyl-carrier-protein] dehydratase: LVD15_10660; UDP-3-O-[3-hydroxymyristoyl] N-acetylglucosamine deacetylase / 3-hydroxyacyl-[acyl-carrier-protein] dehydratase: LVD15_02145.
24) trans-Tetradec-2-enoyl-[acp] => Tetradecanoyl-[acp]. Tetradecanoyl-[acp] + NAD+ <=> trans-Tetradec-2-enoyl-[acp] + NADH + H+ (R04966, EC 1.3.1.9). Catalysed by enoyl-[acyl-carrier protein] reductase I: LVD15_24965. Alternatively: Tetradecanoyl-[acp] + NADP+ <=> trans-Tetradec-2-enoyl-[acp] + NADPH + H+ (R04967, EC 1.3.1.10). Catalysed by enoyl-[acyl-carrier protein] reductase I: LVD15_24965.
25) Tetradecanoyl-[acp] + Malonyl-[acyl-carrier protein] => 3-Oxohexadecanoyl-[acp]. Tetradecanoyl-[acp] + Malonyl-[acyl-carrier protein] <=> 3-Oxohexadecanoyl-[acp] + CO2 + Acyl-carrier protein (R04968, EC 2.3.1.179, 2.3.1.41). Catalysed by 3-oxoacyl-[acyl-carrier-protein] synthase I: LVD15_02555, LVD15_10590, LVD15_10620, LVD15_10635; 3-oxoacyl-[acyl-carrier-protein] synthase II: fabF.
26) 3-Oxohexadecanoyl-[acp] => (3R)-3-Hydroxypalmitoyl-[acyl-carrier protein]. (3R)-3-Hydroxypalmitoyl-[acyl-carrier protein] + NADP+ <=> 3-Oxohexadecanoyl-[acp] + NADPH + H+ (R04543, EC 1.1.1.100). Catalysed by 3-oxoacyl-[acyl-carrier protein] reductase: LVD15_00400, LVD15_00405, LVD15_09890, fabG.
27) (3R)-3-Hydroxypalmitoyl-[acyl-carrier protein] => trans-Hexadec-2-enoyl-[acp]. (3R)-3-Hydroxypalmitoyl-[acyl-carrier protein] <=> trans-Hexadec-2-enoyl-[acp] + H2O (R04544, EC 4.2.1.59). Catalysed by 3-hydroxyacyl-[acyl-carrier-protein] dehydratase: LVD15_10660; UDP-3-O-[3-hydroxymyristoyl] N-acetylglucosamine deacetylase / 3-hydroxyacyl-[acyl-carrier-protein] dehydratase: LVD15_02145.
28) trans-Hexadec-2-enoyl-[acp] => Hexadecanoyl-[acp]. Hexadecanoyl-[acp] + NAD+ <=> trans-Hexadec-2-enoyl-[acp] + NADH + H+ (R04969, EC 1.3.1.9). Catalysed by enoyl-[acyl-carrier protein] reductase I: LVD15_24965. Alternatively: Hexadecanoyl-[acp] + NADP+ <=> trans-Hexadec-2-enoyl-[acp] + NADPH + H+ (R04970, EC 1.3.1.10). Catalysed by enoyl-[acyl-carrier protein] reductase I: LVD15_24965.

Reaction sequence 2 (genes listed for only part of it)
1) Acetyl-CoA => Malonyl-CoA. ATP + Acetyl-CoA + HCO3- <=> ADP + Orthophosphate + Malonyl-CoA (R00742, EC 6.4.1.2). Catalysed by acetyl-CoA carboxylase, biotin carboxylase subunit: accC (LVD15_13405), accC (LVD15_18640); acetyl-CoA carboxylase carboxyl transferase subunit alpha: LVD15_21480; acetyl-CoA carboxylase carboxyl transferase subunit beta: accD (LVD15_05765); acetyl-CoA carboxylase biotin carboxyl carrier protein: accB (LVD15_13410).
2) Malonyl-CoA => Malonyl-[acyl-carrier protein]. Malonyl-CoA + Acyl-carrier protein <=> CoA + Malonyl-[acyl-carrier protein] (R01626, EC 2.3.1.39). Catalysed by [acyl-carrier-protein] S-malonyltransferase: fabD (LVD15_13510).
3) From the substrate of step 1: Acetyl-CoA => Acetyl-[acyl-carrier protein]. Reaction R01624. No gene is listed for this step.
4) Acetyl-[acyl-carrier protein] + Malonyl-[acyl-carrier protein] => Acetoacetyl-[acp]. Reaction R04355 (LVD15_02555, LVD15_10590, LVD15_10620, LVD15_10635, fabF), as in step 1 of reaction sequence 1.
  Alternative to steps 3-4: Acetyl-CoA + Malonyl-[acyl-carrier protein] => Acetoacetyl-[acp]. Acetyl-CoA + Malonyl-[acyl-carrier protein] <=> Acetoacetyl-[acp] + CoA + CO2 (R10707, EC 2.3.1.180). Catalysed by 3-oxoacyl-[acyl-carrier-protein] synthase III: LVD15_02590, LVD15_13420.

Reaction sequence 3 (genes listed for only part of it)
1) Palmitoyl-CoA => trans-Hexadec-2-enoyl-CoA. Reaction R01279. No gene is listed for this step.
2) trans-Hexadec-2-enoyl-CoA <=> (S)-3-Hydroxyhexadecanoyl-CoA. (S)-3-Hydroxyhexadecanoyl-CoA <=> trans-Hexadec-2-enoyl-CoA + H2O (R04738, EC 4.2.1.17). Catalysed by enoyl-CoA hydratase: LVD15_13070.
3) (S)-3-Hydroxyhexadecanoyl-CoA <=> 3-Oxopalmitoyl-CoA. (S)-3-Hydroxyhexadecanoyl-CoA + NAD+ <=> 3-Oxopalmitoyl-CoA + NADH + H+ (R04737, EC 1.1.1.35). Catalysed by 3-hydroxyacyl-CoA dehydrogenase: LVD15_06715, LVD15_17045.
4) 3-Oxopalmitoyl-CoA <=> Tetradecanoyl-CoA + Acetyl-CoA. Tetradecanoyl-CoA + Acetyl-CoA <=> CoA + 3-Oxopalmitoyl-CoA (R03991, EC 2.3.1.16). Catalysed by acetyl-CoA acyltransferase: LVD15_06720, LVD15_17050.
5) Tetradecanoyl-CoA => trans-Tetradec-2-enoyl-CoA. Reaction R03990. No gene is listed for this step.
6) trans-Tetradec-2-enoyl-CoA <=> (S)-3-Hydroxytetradecanoyl-CoA. (S)-3-Hydroxytetradecanoyl-CoA <=> trans-Tetradec-2-enoyl-CoA + H2O (R04740, EC 4.2.1.17). Catalysed by enoyl-CoA hydratase: LVD15_13070.
7) (S)-3-Hydroxytetradecanoyl-CoA <=> 3-Oxotetradecanoyl-CoA. (S)-3-Hydroxytetradecanoyl-CoA + NAD+ <=> 3-Oxotetradecanoyl-CoA + NADH (R04739, EC 1.1.1.35). Catalysed by 3-hydroxyacyl-CoA dehydrogenase: LVD15_06715, LVD15_17045.
8) 3-Oxotetradecanoyl-CoA <=> Lauroyl-CoA + Acetyl-CoA. Lauroyl-CoA + Acetyl-CoA <=> CoA + 3-Oxotetradecanoyl-CoA (R03858, EC 2.3.1.16). Catalysed by acetyl-CoA acyltransferase: LVD15_06720, LVD15_17050.
9) Lauroyl-CoA => 2-trans-Dodecenoyl-CoA. Reaction R03857. No gene is listed for this step.
10) 2-trans-Dodecenoyl-CoA <=> (S)-3-Hydroxydodecanoyl-CoA. (S)-3-Hydroxydodecanoyl-CoA <=> 2-trans-Dodecenoyl-CoA + H2O (R04170, EC 4.2.1.17). Catalysed by enoyl-CoA hydratase: LVD15_13070.
11) (S)-3-Hydroxydodecanoyl-CoA <=> 3-Oxododecanoyl-CoA. (S)-3-Hydroxydodecanoyl-CoA + NAD+ <=> 3-Oxododecanoyl-CoA + NADH + H+ (R04741, EC 1.1.1.35). Catalysed by 3-hydroxyacyl-CoA dehydrogenase: LVD15_06715, LVD15_17045.
12) 3-Oxododecanoyl-CoA <=> Decanoyl-CoA + Acetyl-CoA. Decanoyl-CoA + Acetyl-CoA <=> CoA + 3-Oxododecanoyl-CoA (R04742, EC 2.3.1.16). Catalysed by acetyl-CoA acyltransferase: LVD15_06720, LVD15_17050.
13) Decanoyl-CoA => trans-Dec-2-enoyl-CoA. Reaction R04754. No gene is listed for this step.
14) trans-Dec-2-enoyl-CoA <=> (S)-Hydroxydecanoyl-CoA. (S)-Hydroxydecanoyl-CoA <=> trans-Dec-2-enoyl-CoA + H2O (R04744, EC 4.2.1.17). Catalysed by enoyl-CoA hydratase: LVD15_13070.
15) (S)-Hydroxydecanoyl-CoA <=> 3-Oxodecanoyl-CoA. (S)-Hydroxydecanoyl-CoA + NAD+ <=> 3-Oxodecanoyl-CoA + NADH + H+ (R04743, EC 1.1.1.35). Catalysed by 3-hydroxyacyl-CoA dehydrogenase: LVD15_06715, LVD15_17045.
16) 3-Oxodecanoyl-CoA <=> Octanoyl-CoA + Acetyl-CoA. Octanoyl-CoA + Acetyl-CoA <=> CoA + 3-Oxodecanoyl-CoA (R03778, EC 2.3.1.16). Catalysed by acetyl-CoA acyltransferase: LVD15_06720, LVD15_17050.
17) Octanoyl-CoA => trans-Oct-2-enoyl-CoA. Reaction R03777. No gene is listed for this step.
18) trans-Oct-2-enoyl-CoA <=> (S)-3-Hydroxyoctanoyl-CoA. (S)-3-Hydroxyoctanoyl-CoA <=> trans-Oct-2-enoyl-CoA + H2O (R04746, EC 4.2.1.17). Catalysed by enoyl-CoA hydratase: LVD15_13070.
19) (S)-3-Hydroxyoctanoyl-CoA <=> 3-Oxooctanoyl-CoA. (S)-3-Hydroxyoctanoyl-CoA + NAD+ <=> 3-Oxooctanoyl-CoA + NADH + H+ (R04745, EC 1.1.1.35). Catalysed by 3-hydroxyacyl-CoA dehydrogenase: LVD15_06715, LVD15_17045.
20) 3-Oxooctanoyl-CoA <=> Hexanoyl-CoA + Acetyl-CoA. Hexanoyl-CoA + Acetyl-CoA <=> CoA + 3-Oxooctanoyl-CoA (R04747, EC 2.3.1.16). Catalysed by acetyl-CoA acyltransferase: LVD15_06720, LVD15_17050.
21) Hexanoyl-CoA => trans-Hex-2-enoyl-CoA. Hexanoyl-CoA + FAD <=> trans-Hex-2-enoyl-CoA + FADH2 (R04751, EC 1.3.8.1). Catalysed by butyryl-CoA dehydrogenase: LVD15_06800.
22) trans-Hex-2-enoyl-CoA <=> (S)-Hydroxyhexanoyl-CoA. (S)-Hydroxyhexanoyl-CoA <=> trans-Hex-2-enoyl-CoA + H2O (R04749, EC 4.2.1.17). Catalysed by enoyl-CoA hydratase: LVD15_13070.
23) (S)-Hydroxyhexanoyl-CoA <=> 3-Oxohexanoyl-CoA. (S)-Hydroxyhexanoyl-CoA + NAD+ <=> 3-Oxohexanoyl-CoA + NADH + H+ (R04748, EC 1.1.1.35). Catalysed by 3-hydroxyacyl-CoA dehydrogenase: LVD15_06715, LVD15_17045.
24) 3-Oxohexanoyl-CoA <=> Butanoyl-CoA + Acetyl-CoA. Acetyl-CoA + Butanoyl-CoA <=> CoA + 3-Oxohexanoyl-CoA (R01177, EC 2.3.1.16, 2.3.1.9). Catalysed by acetyl-CoA C-acetyltransferase: LVD15_26510; acetyl-CoA acyltransferase: LVD15_06720, LVD15_17050.
25) Butanoyl-CoA <=> Crotonoyl-CoA. Butanoyl-CoA + FAD <=> FADH2 + Crotonoyl-CoA (R01175, EC 1.3.8.1). Catalysed by butyryl-CoA dehydrogenase: LVD15_06800.
26) Crotonoyl-CoA <=> (S)-3-Hydroxybutanoyl-CoA. (S)-3-Hydroxybutanoyl-CoA <=> Crotonoyl-CoA + H2O (R03026, EC 4.2.1.17). Catalysed by enoyl-CoA hydratase: LVD15_13070.
27) (S)-3-Hydroxybutanoyl-CoA <=> Acetoacetyl-CoA. (S)-3-Hydroxybutanoyl-CoA + NAD+ <=> Acetoacetyl-CoA + NADH + H+ (R01975, EC 1.1.1.35). Catalysed by 3-hydroxyacyl-CoA dehydrogenase: LVD15_06715, LVD15_17045.
28) Acetoacetyl-CoA <=> Acetyl-CoA. 2 Acetyl-CoA <=> CoA + Acetoacetyl-CoA (R00238, EC 2.3.1.16, 2.3.1.9). Catalysed by acetyl-CoA C-acetyltransferase: LVD15_26510; acetyl-CoA acyltransferase: LVD15_06720, LVD15_17050.

Further reactions
  Hexadecanoic acid => Palmitoyl-CoA. ATP + Hexadecanoic acid + CoA <=> AMP + Palmitoyl-CoA + Diphosphate (R01280, EC 6.2.1.3). Catalysed by long-chain-fatty-acid---CoA ligase: LVD15_17035, LVD15_26570.
  Hexadecanoyl-[acp] => 3-Oxostearoyl-[acp]. Hexadecanoyl-[acp] + Malonyl-[acyl-carrier protein] <=> 3-Oxostearoyl-[acp] + Acyl-carrier protein + CO2 (R07762, EC 2.3.1.179, 2.3.1.41). Catalysed by 3-oxoacyl-[acyl-carrier-protein] synthase I: LVD15_02555, LVD15_10590, LVD15_10620, LVD15_10635; 3-oxoacyl-[acyl-carrier-protein] synthase II: fabF.
  3-Oxostearoyl-[acp] => (3R)-3-Hydroxyoctadecanoyl-[acyl-carrier protein]. 3-Oxostearoyl-[acp] + NADPH + H+ <=> (3R)-3-Hydroxyoctadecanoyl-[acyl-carrier protein] + NADP+ (R07763, EC 1.1.1.100). Catalysed by 3-oxoacyl-[acyl-carrier protein] reductase: LVD15_00400, LVD15_00405, LVD15_09890, fabG.
  (3R)-3-Hydroxyoctadecanoyl-[acyl-carrier protein] => (2E)-Octadecenoyl-[acp]. (3R)-3-Hydroxyoctadecanoyl-[acyl-carrier protein] <=> (2E)-Octadecenoyl-[acp] + H2O (R07764, EC 2.3.1.-, 4.2.1.-). Catalysed by 3-hydroxyacyl-[acyl-carrier-protein] dehydratase: LVD15_10660.
  (2E)-Octadecenoyl-[acp] => Octadecanoyl-[acyl-carrier protein]. (2E)-Octadecenoyl-[acp] + NADH + H+ <=> Octadecanoyl-[acyl-carrier protein] + NAD+ (R07765, EC 1.3.1.9). Catalysed by enoyl-[acyl-carrier protein] reductase I: LVD15_24965.
  Links Stearoyl-CoA and Oleoyl-CoA. Stearoyl-CoA + 2 Ferrocytochrome b5 + Oxygen + 2 H+ <=> Oleoyl-CoA + 2 Ferricytochrome b5 + 2 H2O (R02222, EC 1.14.19.1). Catalysed by stearoyl-CoA desaturase (Delta-9 desaturase): LVD15_08535, LVD15_12890.

This pathway is Fatty acid metabolism - Fulvivirga maritima.
KEGG pathway fmm01212
Class: Pathway map

Modules complete in this genome
  beta-Oxidation, acyl-CoA synthesis (M00086)
  Fatty acid biosynthesis, initiation (M00082)
  Fatty acid biosynthesis, elongation (M00083)
